Oxidative phosphorylation - Paenibacillus sp. Y412MC10
KEGG pathway gym00190
Organism: Paenibacillus sp. Y412MC10 (Prokaryotes > Bacteria > Bacilli > Paenibacillus)
Derived from the reference map by orthology, which does not show that the pathway is active here.
Class: Metabolism > Energy metabolism

Reactions:
- Succinate + Quinone => Fumarate + Hydroquinone. Quinone + Succinate <=> Hydroquinone + Fumarate (R02164, EC 1.3.5.1). Catalysed by succinate dehydrogenase flavoprotein subunit: GYMC10_5438; succinate dehydrogenase iron-sulfur subunit: GYMC10_5437; succinate dehydrogenase cytochrome b subunit: GYMC10_5439.

Other genes on the map:
- GYMC10_0402: FAD-dependent pyridine nucleotide-disulphide oxidoreductase [K03885; EC 1.6.5.9]
- GYMC10_0888: FAD-dependent pyridine nucleotide-disulphide oxidoreductase [K03885; EC 1.6.5.9]
- GYMC10_3640: FAD-dependent pyridine nucleotide-disulphide oxidoreductase [K03885; EC 1.6.5.9]
- GYMC10_5452: FAD-dependent pyridine nucleotide-disulphide oxidoreductase [K03885; EC 1.6.5.9]
- GYMC10_2224: Rieske (2Fe-2S) iron-sulphur domain protein [K03886; EC 7.1.1.8]
- GYMC10_2225: Cytochrome b/b6 domain protein [K03887; EC 7.1.1.8]
- GYMC10_2226: cytochrome c class I [K03888; EC 7.1.1.8]
- GYMC10_5480: protoheme IX farnesyltransferase [K02257; EC 2.5.1.141]
- GYMC10_0739: cytochrome C oxidase subunit IV [K02277; EC 7.1.1.9]
- GYMC10_0738: Cytochrome-c oxidase [K02276; EC 7.1.1.9]
- GYMC10_0737: cytochrome c oxidase, subunit I [K02274; EC 7.1.1.9]
- GYMC10_0736: cytochrome c oxidase, subunit II [K02275; EC 7.1.1.9]
- GYMC10_5126: cytochrome c oxidase subunit II [K02275; EC 7.1.1.9]
- GYMC10_5467: cytochrome oxidase assembly [K02259; EC 1.17.99.9]
- GYMC10_2493: cytochrome aa3 quinol oxidase, subunit IV [K02829; EC 7.1.1.5]
- GYMC10_2494: cytochrome aa3 quinol oxidase, subunit III [K02828; EC 7.1.1.5]
- GYMC10_2495: cytochrome aa3 quinol oxidase, subunit I [K02827; EC 7.1.1.5]
- GYMC10_2496: quinol oxidase AA3, subunit II [K02826; EC 7.1.1.5]
- GYMC10_3514: cytochrome bd ubiquinol oxidase subunit I [K00425; EC 7.1.1.7]
- GYMC10_5570: cytochrome bd ubiquinol oxidase subunit I [K00425; EC 7.1.1.7]
- GYMC10_6020: cytochrome bd ubiquinol oxidase subunit I [K00425; EC 7.1.1.7]
- GYMC10_3513: cytochrome d ubiquinol oxidase subunit II [K00426; EC 7.1.1.7]
- GYMC10_5569: cytochrome bd-type ubiquinol oxidase subunit II [K00426; EC 7.1.1.7]
- GYMC10_6019: cytochrome d ubiquinol oxidase, subunit II [K00426; EC 7.1.1.7]
- GYMC10_5908: ATP synthase F1, alpha subunit [K02111; EC 7.1.2.2, 7.2.2.1]
- GYMC10_3777: H+transporting two-sector ATPase alpha/beta subunit domain protein [K02112; EC 7.1.2.2, 7.2.2.1]
- GYMC10_5906: ATP synthase F1, beta subunit [K02112; EC 7.1.2.2, 7.2.2.1]
- GYMC10_5907: ATP synthase F1, gamma subunit [K02115]
- GYMC10_5909: ATP synthase F1, delta subunit [K02113]
- GYMC10_5905: ATP synthase F1, epsilon subunit [K02114]
- GYMC10_5912: ATP synthase F0, A subunit [K02108]
- GYMC10_5910: ATP synthase F0, B subunit [K02109]
- GYMC10_5911: ATP synthase F0, C subunit [K02110]
- GYMC10_3979: Inorganic diphosphatase [K15986; EC 3.6.1.1]
- GYMC10_0141: HAD-superfamily hydrolase, subfamily IA, variant 3 [K06019; EC 3.6.1.1]

Modules complete in this genome:
- Cytochrome bc1 complex respiratory unit (M00151)
- Cytochrome c oxidase, prokaryotes (M00155)
- Cytochrome aa3-600 menaquinol oxidase (M00416)
- F-type ATPase, prokaryotes and chloroplasts (M00157)
